# Pancreatic lipase-related protein 2 (gene PNLIPRP2, UniProt P54317, HMDBP00245, locus 10q25.3); also called PL-RP2, Galactolipase (part 4 of 28)

Organism: Homo sapiens

## Associated metabolites
TG(14:0/20:4(8Z,11Z,14Z,17Z)/22:6(4Z,7Z,10Z,13Z,16Z,19Z)); TG(14:0/20:4(8Z,11Z,14Z,17Z)/O-18:0); TG(14:0/20:5(5Z,8Z,11Z,14Z,17Z)/14:0); TG(14:0/20:5(5Z,8Z,11Z,14Z,17Z)/15:0); TG(14:0/20:5(5Z,8Z,11Z,14Z,17Z)/16:0); TG(14:0/20:5(5Z,8Z,11Z,14Z,17Z)/18:0); TG(14:0/20:5(5Z,8Z,11Z,14Z,17Z)/20:0); TG(14:0/20:5(5Z,8Z,11Z,14Z,17Z)/22:0); TG(14:0/20:5(5Z,8Z,11Z,14Z,17Z)/24:0); TG(14:0/20:5(5Z,8Z,11Z,14Z,17Z)/14:1(9Z)); TG(14:0/20:5(5Z,8Z,11Z,14Z,17Z)/16:1(9Z)); TG(14:0/20:5(5Z,8Z,11Z,14Z,17Z)/18:1(11Z)); TG(14:0/20:5(5Z,8Z,11Z,14Z,17Z)/18:1(9Z)); TG(14:0/20:5(5Z,8Z,11Z,14Z,17Z)/20:1(11Z)); TG(14:0/20:5(5Z,8Z,11Z,14Z,17Z)/20:3(5Z,8Z,11Z)); TG(14:0/20:5(5Z,8Z,11Z,14Z,17Z)/22:1(13Z)); TG(14:0/20:5(5Z,8Z,11Z,14Z,17Z)/24:1(15Z)); TG(14:0/20:5(5Z,8Z,11Z,14Z,17Z)/18:2(9Z,12Z)); TG(14:0/20:5(5Z,8Z,11Z,14Z,17Z)/18:3(6Z,9Z,12Z)); TG(14:0/20:5(5Z,8Z,11Z,14Z,17Z)/20:2n6); TG(14:0/20:5(5Z,8Z,11Z,14Z,17Z)/20:3n6); TG(14:0/20:5(5Z,8Z,11Z,14Z,17Z)/20:4(5Z,8Z,11Z,14Z)); TG(14:0/20:5(5Z,8Z,11Z,14Z,17Z)/22:2(13Z,16Z)); TG(14:0/20:5(5Z,8Z,11Z,14Z,17Z)/22:4(7Z,10Z,13Z,16Z)); TG(14:0/20:5(5Z,8Z,11Z,14Z,17Z)/22:5(4Z,7Z,10Z,13Z,16Z)); TG(14:0/20:5(5Z,8Z,11Z,14Z,17Z)/18:3(9Z,12Z,15Z)); TG(14:0/20:5(5Z,8Z,11Z,14Z,17Z)/18:4(6Z,9Z,12Z,15Z)); TG(14:0/20:5(5Z,8Z,11Z,14Z,17Z)/20:4(8Z,11Z,14Z,17Z)); TG(14:0/20:5(5Z,8Z,11Z,14Z,17Z)/20:5(5Z,8Z,11Z,14Z,17Z)); TG(14:0/20:5(5Z,8Z,11Z,14Z,17Z)/22:5(7Z,10Z,13Z,16Z,19Z)); TG(14:0/20:5(5Z,8Z,11Z,14Z,17Z)/22:6(4Z,7Z,10Z,13Z,16Z,19Z)); TG(14:0/20:5(5Z,8Z,11Z,14Z,17Z)/O-18:0); TG(14:0/22:5(7Z,10Z,13Z,16Z,19Z)/14:0); TG(14:0/22:5(7Z,10Z,13Z,16Z,19Z)/15:0); TG(14:0/22:5(7Z,10Z,13Z,16Z,19Z)/16:0); TG(14:0/22:5(7Z,10Z,13Z,16Z,19Z)/18:0); TG(14:0/22:5(7Z,10Z,13Z,16Z,19Z)/20:0); TG(14:0/22:5(7Z,10Z,13Z,16Z,19Z)/22:0); TG(14:0/22:5(7Z,10Z,13Z,16Z,19Z)/24:0); TG(14:0/22:5(7Z,10Z,13Z,16Z,19Z)/14:1(9Z)); TG(14:0/22:5(7Z,10Z,13Z,16Z,19Z)/16:1(9Z)); TG(14:0/22:5(7Z,10Z,13Z,16Z,19Z)/18:1(11Z)); TG(14:0/22:5(7Z,10Z,13Z,16Z,19Z)/18:1(9Z)); TG(14:0/22:5(7Z,10Z,13Z,16Z,19Z)/20:1(11Z)); TG(14:0/22:5(7Z,10Z,13Z,16Z,19Z)/20:3(5Z,8Z,11Z)); TG(14:0/22:5(7Z,10Z,13Z,16Z,19Z)/22:1(13Z)); TG(14:0/22:5(7Z,10Z,13Z,16Z,19Z)/24:1(15Z)); TG(14:0/22:5(7Z,10Z,13Z,16Z,19Z)/18:2(9Z,12Z)); TG(14:0/22:5(7Z,10Z,13Z,16Z,19Z)/18:3(6Z,9Z,12Z)); TG(14:0/22:5(7Z,10Z,13Z,16Z,19Z)/20:2n6); TG(14:0/22:5(7Z,10Z,13Z,16Z,19Z)/20:3n6); TG(14:0/22:5(7Z,10Z,13Z,16Z,19Z)/20:4(5Z,8Z,11Z,14Z)); TG(14:0/22:5(7Z,10Z,13Z,16Z,19Z)/22:2(13Z,16Z)); TG(14:0/22:5(7Z,10Z,13Z,16Z,19Z)/22:4(7Z,10Z,13Z,16Z)); TG(14:0/22:5(7Z,10Z,13Z,16Z,19Z)/22:5(4Z,7Z,10Z,13Z,16Z)); TG(14:0/22:5(7Z,10Z,13Z,16Z,19Z)/18:3(9Z,12Z,15Z)); TG(14:0/22:5(7Z,10Z,13Z,16Z,19Z)/18:4(6Z,9Z,12Z,15Z)); TG(14:0/22:5(7Z,10Z,13Z,16Z,19Z)/20:4(8Z,11Z,14Z,17Z)); TG(14:0/22:5(7Z,10Z,13Z,16Z,19Z)/20:5(5Z,8Z,11Z,14Z,17Z)); TG(14:0/22:5(7Z,10Z,13Z,16Z,19Z)/22:5(7Z,10Z,13Z,16Z,19Z)); TG(14:0/22:5(7Z,10Z,13Z,16Z,19Z)/22:6(4Z,7Z,10Z,13Z,16Z,19Z)); TG(14:0/22:5(7Z,10Z,13Z,16Z,19Z)/O-18:0); TG(14:0/22:6(4Z,7Z,10Z,13Z,16Z,19Z)/14:0); TG(14:0/22:6(4Z,7Z,10Z,13Z,16Z,19Z)/15:0); TG(14:0/22:6(4Z,7Z,10Z,13Z,16Z,19Z)/16:0); TG(14:0/22:6(4Z,7Z,10Z,13Z,16Z,19Z)/18:0); TG(14:0/22:6(4Z,7Z,10Z,13Z,16Z,19Z)/20:0); TG(14:0/22:6(4Z,7Z,10Z,13Z,16Z,19Z)/22:0); TG(14:0/22:6(4Z,7Z,10Z,13Z,16Z,19Z)/24:0); TG(14:0/22:6(4Z,7Z,10Z,13Z,16Z,19Z)/14:1(9Z)); TG(14:0/22:6(4Z,7Z,10Z,13Z,16Z,19Z)/16:1(9Z)); TG(14:0/22:6(4Z,7Z,10Z,13Z,16Z,19Z)/18:1(11Z)); TG(14:0/22:6(4Z,7Z,10Z,13Z,16Z,19Z)/18:1(9Z)); TG(14:0/22:6(4Z,7Z,10Z,13Z,16Z,19Z)/20:1(11Z)); TG(14:0/22:6(4Z,7Z,10Z,13Z,16Z,19Z)/20:3(5Z,8Z,11Z)); TG(14:0/22:6(4Z,7Z,10Z,13Z,16Z,19Z)/22:1(13Z)); TG(14:0/22:6(4Z,7Z,10Z,13Z,16Z,19Z)/24:1(15Z)); TG(14:0/22:6(4Z,7Z,10Z,13Z,16Z,19Z)/18:2(9Z,12Z)); TG(14:0/22:6(4Z,7Z,10Z,13Z,16Z,19Z)/18:3(6Z,9Z,12Z)); TG(14:0/22:6(4Z,7Z,10Z,13Z,16Z,19Z)/20:2n6); TG(14:0/22:6(4Z,7Z,10Z,13Z,16Z,19Z)/20:3n6); TG(14:0/22:6(4Z,7Z,10Z,13Z,16Z,19Z)/20:4(5Z,8Z,11Z,14Z)); TG(14:0/22:6(4Z,7Z,10Z,13Z,16Z,19Z)/22:2(13Z,16Z)); TG(14:0/22:6(4Z,7Z,10Z,13Z,16Z,19Z)/22:4(7Z,10Z,13Z,16Z)); TG(14:0/22:6(4Z,7Z,10Z,13Z,16Z,19Z)/22:5(4Z,7Z,10Z,13Z,16Z)); TG(14:0/22:6(4Z,7Z,10Z,13Z,16Z,19Z)/18:3(9Z,12Z,15Z)); TG(14:0/22:6(4Z,7Z,10Z,13Z,16Z,19Z)/18:4(6Z,9Z,12Z,15Z)); TG(14:0/22:6(4Z,7Z,10Z,13Z,16Z,19Z)/20:4(8Z,11Z,14Z,17Z)); TG(14:0/22:6(4Z,7Z,10Z,13Z,16Z,19Z)/20:5(5Z,8Z,11Z,14Z,17Z)); TG(14:0/22:6(4Z,7Z,10Z,13Z,16Z,19Z)/22:5(7Z,10Z,13Z,16Z,19Z)); TG(14:0/22:6(4Z,7Z,10Z,13Z,16Z,19Z)/22:6(4Z,7Z,10Z,13Z,16Z,19Z)); TG(14:0/22:6(4Z,7Z,10Z,13Z,16Z,19Z)/O-18:0); TG(14:0/O-18:0/14:0); TG(14:0/O-18:0/15:0); TG(14:0/O-18:0/16:0); TG(14:0/O-18:0/18:0); TG(14:0/O-18:0/20:0); TG(14:0/O-18:0/22:0); TG(14:0/O-18:0/24:0); TG(14:0/O-18:0/14:1(9Z)); TG(14:0/O-18:0/16:1(9Z)); TG(14:0/O-18:0/18:1(11Z)); TG(14:0/O-18:0/18:1(9Z)); TG(14:0/O-18:0/20:1(11Z)); TG(14:0/O-18:0/20:3(5Z,8Z,11Z)); TG(14:0/O-18:0/22:1(13Z)); TG(14:0/O-18:0/24:1(15Z)); TG(14:0/O-18:0/18:2(9Z,12Z)); TG(14:0/O-18:0/18:3(6Z,9Z,12Z)); TG(14:0/O-18:0/20:2n6); TG(14:0/O-18:0/20:3n6); TG(14:0/O-18:0/20:4(5Z,8Z,11Z,14Z)); TG(14:0/O-18:0/22:2(13Z,16Z)); TG(14:0/O-18:0/22:4(7Z,10Z,13Z,16Z)); TG(14:0/O-18:0/22:5(4Z,7Z,10Z,13Z,16Z)); TG(14:0/O-18:0/18:3(9Z,12Z,15Z)); TG(14:0/O-18:0/18:4(6Z,9Z,12Z,15Z)); TG(14:0/O-18:0/20:4(8Z,11Z,14Z,17Z)); TG(14:0/O-18:0/20:5(5Z,8Z,11Z,14Z,17Z)); TG(14:0/O-18:0/22:5(7Z,10Z,13Z,16Z,19Z)); TG(14:0/O-18:0/22:6(4Z,7Z,10Z,13Z,16Z,19Z)); TG(15:0/14:0/15:0); TG(15:0/14:0/16:0); TG(15:0/14:0/18:0); TG(15:0/14:0/20:0); TG(15:0/14:0/22:0); TG(15:0/14:0/24:0); TG(15:0/14:0/14:1(9Z)); TG(15:0/14:0/16:1(9Z)); TG(15:0/14:0/18:1(11Z)); TG(15:0/14:0/18:1(9Z)); TG(15:0/14:0/20:1(11Z)); TG(15:0/14:0/20:3(5Z,8Z,11Z)); TG(15:0/14:0/22:1(13Z)); TG(15:0/14:0/24:1(15Z)); TG(15:0/14:0/18:2(9Z,12Z)); TG(15:0/14:0/18:3(6Z,9Z,12Z)); TG(15:0/14:0/20:2n6); TG(15:0/14:0/20:3n6); TG(15:0/14:0/20:4(5Z,8Z,11Z,14Z)); TG(15:0/14:0/22:2(13Z,16Z)); TG(15:0/14:0/22:4(7Z,10Z,13Z,16Z)); TG(15:0/14:0/22:5(4Z,7Z,10Z,13Z,16Z)); TG(15:0/14:0/18:3(9Z,12Z,15Z)); TG(15:0/14:0/18:4(6Z,9Z,12Z,15Z)); TG(15:0/14:0/20:4(8Z,11Z,14Z,17Z)); TG(15:0/14:0/20:5(5Z,8Z,11Z,14Z,17Z)); TG(15:0/14:0/22:5(7Z,10Z,13Z,16Z,19Z)); TG(15:0/14:0/22:6(4Z,7Z,10Z,13Z,16Z,19Z)); TG(15:0/14:0/O-18:0); TG(15:0/15:0/15:0); TG(15:0/15:0/16:0); TG(15:0/15:0/18:0); TG(15:0/15:0/20:0); TG(15:0/15:0/22:0); TG(15:0/15:0/24:0); TG(15:0/15:0/14:1(9Z)); TG(15:0/15:0/16:1(9Z)); TG(15:0/15:0/18:1(11Z)); TG(15:0/15:0/18:1(9Z)); TG(15:0/15:0/20:1(11Z)); TG(15:0/15:0/20:3(5Z,8Z,11Z)); TG(15:0/15:0/22:1(13Z)); TG(15:0/15:0/24:1(15Z)); TG(15:0/15:0/18:2(9Z,12Z)); TG(15:0/15:0/18:3(6Z,9Z,12Z)); TG(15:0/15:0/20:2n6); TG(15:0/15:0/20:3n6); TG(15:0/15:0/20:4(5Z,8Z,11Z,14Z)); TG(15:0/15:0/22:2(13Z,16Z)); TG(15:0/15:0/22:4(7Z,10Z,13Z,16Z)); TG(15:0/15:0/22:5(4Z,7Z,10Z,13Z,16Z)); TG(15:0/15:0/18:3(9Z,12Z,15Z)); TG(15:0/15:0/18:4(6Z,9Z,12Z,15Z)); TG(15:0/15:0/20:4(8Z,11Z,14Z,17Z)); TG(15:0/15:0/20:5(5Z,8Z,11Z,14Z,17Z)); TG(15:0/15:0/22:5(7Z,10Z,13Z,16Z,19Z)); TG(15:0/15:0/22:6(4Z,7Z,10Z,13Z,16Z,19Z)); TG(15:0/15:0/O-18:0); TG(15:0/16:0/15:0); TG(15:0/16:0/16:0); TG(15:0/16:0/18:0); TG(15:0/16:0/20:0); TG(15:0/16:0/22:0); TG(15:0/16:0/24:0); TG(15:0/16:0/14:1(9Z)); TG(15:0/16:0/16:1(9Z)); TG(15:0/16:0/18:1(11Z)); TG(15:0/16:0/18:1(9Z)); TG(15:0/16:0/20:1(11Z)); TG(15:0/16:0/20:3(5Z,8Z,11Z)); TG(15:0/16:0/22:1(13Z)); TG(15:0/16:0/24:1(15Z)); TG(15:0/16:0/18:2(9Z,12Z)); TG(15:0/16:0/18:3(6Z,9Z,12Z)); TG(15:0/16:0/22:2(13Z,16Z)); TG(15:0/16:0/22:4(7Z,10Z,13Z,16Z)); TG(15:0/16:0/22:5(4Z,7Z,10Z,13Z,16Z)); TG(15:0/16:0/18:3(9Z,12Z,15Z)); TG(15:0/16:0/18:4(6Z,9Z,12Z,15Z)); TG(15:0/16:0/20:4(8Z,11Z,14Z,17Z)); TG(15:0/16:0/20:5(5Z,8Z,11Z,14Z,17Z)); TG(15:0/16:0/22:5(7Z,10Z,13Z,16Z,19Z)); TG(15:0/16:0/22:6(4Z,7Z,10Z,13Z,16Z,19Z)); TG(15:0/16:0/O-18:0); TG(15:0/18:0/15:0); TG(15:0/18:0/16:0); TG(15:0/18:0/18:0); TG(15:0/18:0/20:0); TG(15:0/18:0/22:0); TG(15:0/18:0/24:0); TG(15:0/18:0/14:1(9Z)); TG(15:0/18:0/16:1(9Z)); TG(15:0/18:0/18:1(11Z)); TG(15:0/18:0/18:1(9Z)); TG(15:0/18:0/20:1(11Z)); TG(15:0/18:0/20:3(5Z,8Z,11Z)); TG(15:0/18:0/22:1(13Z)); TG(15:0/18:0/24:1(15Z)); TG(15:0/18:0/18:3(6Z,9Z,12Z)); TG(15:0/18:0/20:2n6); TG(15:0/18:0/20:3n6); TG(15:0/18:0/20:4(5Z,8Z,11Z,14Z)); TG(15:0/18:0/22:2(13Z,16Z)); TG(15:0/18:0/22:4(7Z,10Z,13Z,16Z)); TG(15:0/18:0/22:5(4Z,7Z,10Z,13Z,16Z)); TG(15:0/18:0/18:4(6Z,9Z,12Z,15Z)); TG(15:0/18:0/20:4(8Z,11Z,14Z,17Z)); TG(15:0/18:0/20:5(5Z,8Z,11Z,14Z,17Z)); TG(15:0/18:0/22:5(7Z,10Z,13Z,16Z,19Z)); TG(15:0/18:0/22:6(4Z,7Z,10Z,13Z,16Z,19Z)); TG(15:0/18:0/O-18:0); TG(15:0/20:0/15:0); TG(15:0/20:0/16:0); TG(15:0/20:0/18:0); TG(15:0/20:0/20:0); TG(15:0/20:0/22:0); TG(15:0/20:0/24:0); TG(15:0/20:0/16:1(9Z)); TG(15:0/20:0/18:1(11Z)); TG(15:0/20:0/18:1(9Z)); TG(15:0/20:0/20:1(11Z)); TG(15:0/20:0/20:3(5Z,8Z,11Z)); TG(15:0/20:0/22:1(13Z)); TG(15:0/20:0/24:1(15Z)); TG(15:0/20:0/18:2(9Z,12Z)); TG(15:0/20:0/18:3(6Z,9Z,12Z)); TG(15:0/20:0/20:2n6); TG(15:0/20:0/20:3n6); TG(15:0/20:0/20:4(5Z,8Z,11Z,14Z)); TG(15:0/20:0/22:2(13Z,16Z)); TG(15:0/20:0/22:4(7Z,10Z,13Z,16Z)); TG(15:0/20:0/22:5(4Z,7Z,10Z,13Z,16Z)); TG(15:0/20:0/18:3(9Z,12Z,15Z)); TG(15:0/20:0/18:4(6Z,9Z,12Z,15Z)); TG(15:0/20:0/20:4(8Z,11Z,14Z,17Z)); TG(15:0/20:0/20:5(5Z,8Z,11Z,14Z,17Z)); TG(15:0/20:0/22:5(7Z,10Z,13Z,16Z,19Z)); TG(15:0/20:0/22:6(4Z,7Z,10Z,13Z,16Z,19Z)); TG(15:0/20:0/O-18:0); TG(15:0/22:0/15:0); TG(15:0/22:0/16:0); TG(15:0/22:0/18:0); TG(15:0/22:0/20:0); TG(15:0/22:0/22:0); TG(15:0/22:0/24:0); TG(15:0/22:0/14:1(9Z)); TG(15:0/22:0/16:1(9Z)); TG(15:0/22:0/18:1(11Z)); TG(15:0/22:0/18:1(9Z)); TG(15:0/22:0/20:1(11Z)); TG(15:0/22:0/20:3(5Z,8Z,11Z)); TG(15:0/22:0/22:1(13Z)); TG(15:0/22:0/24:1(15Z)); TG(15:0/22:0/18:2(9Z,12Z)); TG(15:0/22:0/18:3(6Z,9Z,12Z)); TG(15:0/22:0/20:2n6); TG(15:0/22:0/20:3n6); TG(15:0/22:0/20:4(5Z,8Z,11Z,14Z)); TG(15:0/22:0/22:2(13Z,16Z)); TG(15:0/22:0/22:4(7Z,10Z,13Z,16Z)); TG(15:0/22:0/22:5(4Z,7Z,10Z,13Z,16Z)); TG(15:0/22:0/18:3(9Z,12Z,15Z)); TG(15:0/22:0/18:4(6Z,9Z,12Z,15Z)); TG(15:0/22:0/20:4(8Z,11Z,14Z,17Z)); TG(15:0/22:0/20:5(5Z,8Z,11Z,14Z,17Z)); TG(15:0/22:0/22:5(7Z,10Z,13Z,16Z,19Z)); TG(15:0/22:0/22:6(4Z,7Z,10Z,13Z,16Z,19Z)); TG(15:0/22:0/O-18:0); TG(15:0/24:0/15:0); TG(15:0/24:0/16:0); TG(15:0/24:0/18:0); TG(15:0/24:0/20:0); TG(15:0/24:0/22:0); TG(15:0/24:0/24:0); TG(15:0/24:0/14:1(9Z)); TG(15:0/24:0/16:1(9Z)); TG(15:0/24:0/18:1(11Z)); TG(15:0/24:0/18:1(9Z)); TG(15:0/24:0/20:1(11Z)); TG(15:0/24:0/20:3(5Z,8Z,11Z)); TG(15:0/24:0/22:1(13Z)); TG(15:0/24:0/24:1(15Z)); TG(15:0/24:0/18:2(9Z,12Z)); TG(15:0/24:0/18:3(6Z,9Z,12Z)); TG(15:0/24:0/20:2n6); TG(15:0/24:0/20:3n6); TG(15:0/24:0/20:4(5Z,8Z,11Z,14Z)); TG(15:0/24:0/22:2(13Z,16Z)); TG(15:0/24:0/22:4(7Z,10Z,13Z,16Z)); TG(15:0/24:0/22:5(4Z,7Z,10Z,13Z,16Z)); TG(15:0/24:0/18:3(9Z,12Z,15Z)); TG(15:0/24:0/18:4(6Z,9Z,12Z,15Z)); TG(15:0/24:0/20:4(8Z,11Z,14Z,17Z)); TG(15:0/24:0/20:5(5Z,8Z,11Z,14Z,17Z)); TG(15:0/24:0/22:5(7Z,10Z,13Z,16Z,19Z)); TG(15:0/24:0/22:6(4Z,7Z,10Z,13Z,16Z,19Z)); TG(15:0/24:0/O-18:0); TG(15:0/14:1(9Z)/15:0); TG(15:0/14:1(9Z)/16:0); TG(15:0/14:1(9Z)/18:0); TG(15:0/14:1(9Z)/20:0); TG(15:0/14:1(9Z)/22:0); TG(15:0/14:1(9Z)/24:0); TG(15:0/14:1(9Z)/14:1(9Z)); TG(15:0/14:1(9Z)/16:1(9Z)); TG(15:0/14:1(9Z)/18:1(11Z)); TG(15:0/14:1(9Z)/18:1(9Z)); TG(15:0/14:1(9Z)/20:1(11Z)); TG(15:0/14:1(9Z)/20:3(5Z,8Z,11Z)); TG(15:0/14:1(9Z)/22:1(13Z)); TG(15:0/14:1(9Z)/24:1(15Z)); TG(15:0/14:1(9Z)/18:2(9Z,12Z)); TG(15:0/14:1(9Z)/18:3(6Z,9Z,12Z)); TG(15:0/14:1(9Z)/20:2n6); TG(15:0/14:1(9Z)/20:3n6); TG(15:0/14:1(9Z)/20:4(5Z,8Z,11Z,14Z)); TG(15:0/14:1(9Z)/22:2(13Z,16Z)); TG(15:0/14:1(9Z)/22:4(7Z,10Z,13Z,16Z)); TG(15:0/14:1(9Z)/22:5(4Z,7Z,10Z,13Z,16Z)); TG(15:0/14:1(9Z)/18:3(9Z,12Z,15Z)); TG(15:0/14:1(9Z)/18:4(6Z,9Z,12Z,15Z)); TG(15:0/14:1(9Z)/20:4(8Z,11Z,14Z,17Z)); TG(15:0/14:1(9Z)/20:5(5Z,8Z,11Z,14Z,17Z)); TG(15:0/14:1(9Z)/22:5(7Z,10Z,13Z,16Z,19Z)); TG(15:0/14:1(9Z)/22:6(4Z,7Z,10Z,13Z,16Z,19Z)); TG(15:0/14:1(9Z)/O-18:0); TG(15:0/16:1(9Z)/15:0); TG(15:0/16:1(9Z)/16:0); TG(15:0/16:1(9Z)/18:0); TG(15:0/16:1(9Z)/20:0); TG(15:0/16:1(9Z)/22:0); TG(15:0/16:1(9Z)/24:0); TG(15:0/16:1(9Z)/14:1(9Z)); TG(15:0/16:1(9Z)/16:1(9Z)); TG(15:0/16:1(9Z)/18:1(11Z)); TG(15:0/16:1(9Z)/18:1(9Z)); TG(15:0/16:1(9Z)/20:1(11Z)); TG(15:0/16:1(9Z)/20:3(5Z,8Z,11Z)); TG(15:0/16:1(9Z)/22:1(13Z)); TG(15:0/16:1(9Z)/24:1(15Z)); TG(15:0/16:1(9Z)/18:2(9Z,12Z)); TG(15:0/16:1(9Z)/18:3(6Z,9Z,12Z)); TG(15:0/16:1(9Z)/20:2n6); TG(15:0/16:1(9Z)/20:3n6); TG(15:0/16:1(9Z)/20:4(5Z,8Z,11Z,14Z)); TG(15:0/16:1(9Z)/22:2(13Z,16Z)); TG(15:0/16:1(9Z)/22:4(7Z,10Z,13Z,16Z)); TG(15:0/16:1(9Z)/22:5(4Z,7Z,10Z,13Z,16Z)); TG(15:0/16:1(9Z)/18:3(9Z,12Z,15Z)); TG(15:0/16:1(9Z)/18:4(6Z,9Z,12Z,15Z)); TG(15:0/16:1(9Z)/20:4(8Z,11Z,14Z,17Z)); TG(15:0/16:1(9Z)/20:5(5Z,8Z,11Z,14Z,17Z)); TG(15:0/16:1(9Z)/22:5(7Z,10Z,13Z,16Z,19Z)); TG(15:0/16:1(9Z)/22:6(4Z,7Z,10Z,13Z,16Z,19Z)); TG(15:0/16:1(9Z)/O-18:0); TG(15:0/18:1(11Z)/15:0); TG(15:0/18:1(11Z)/16:0); TG(15:0/18:1(11Z)/18:0); TG(15:0/18:1(11Z)/20:0); TG(15:0/18:1(11Z)/22:0); TG(15:0/18:1(11Z)/24:0); TG(15:0/18:1(11Z)/14:1(9Z)); TG(15:0/18:1(11Z)/16:1(9Z)); TG(15:0/18:1(11Z)/18:1(11Z)); TG(15:0/18:1(11Z)/18:1(9Z)); TG(15:0/18:1(11Z)/20:1(11Z)); TG(15:0/18:1(11Z)/20:3(5Z,8Z,11Z)); TG(15:0/18:1(11Z)/22:1(13Z)); TG(15:0/18:1(11Z)/24:1(15Z)); TG(15:0/18:1(11Z)/18:2(9Z,12Z)); TG(15:0/18:1(11Z)/18:3(6Z,9Z,12Z)); TG(15:0/18:1(11Z)/20:2n6); TG(15:0/18:1(11Z)/20:3n6); TG(15:0/18:1(11Z)/20:4(5Z,8Z,11Z,14Z)); TG(15:0/18:1(11Z)/22:2(13Z,16Z)); TG(15:0/18:1(11Z)/22:4(7Z,10Z,13Z,16Z)); TG(15:0/18:1(11Z)/22:5(4Z,7Z,10Z,13Z,16Z)); TG(15:0/18:1(11Z)/18:3(9Z,12Z,15Z)); TG(15:0/18:1(11Z)/18:4(6Z,9Z,12Z,15Z)); TG(15:0/18:1(11Z)/20:4(8Z,11Z,14Z,17Z)); TG(15:0/18:1(11Z)/20:5(5Z,8Z,11Z,14Z,17Z)); TG(15:0/18:1(11Z)/22:5(7Z,10Z,13Z,16Z,19Z)); TG(15:0/18:1(11Z)/22:6(4Z,7Z,10Z,13Z,16Z,19Z)); TG(15:0/18:1(11Z)/O-18:0); TG(15:0/18:1(9Z)/15:0); TG(15:0/18:1(9Z)/18:0); TG(15:0/18:1(9Z)/20:0); TG(15:0/18:1(9Z)/22:0); TG(15:0/18:1(9Z)/24:0); TG(15:0/18:1(9Z)/14:1(9Z)); TG(15:0/18:1(9Z)/18:1(11Z)); TG(15:0/18:1(9Z)/20:1(11Z)); TG(15:0/18:1(9Z)/20:3(5Z,8Z,11Z)); TG(15:0/18:1(9Z)/22:1(13Z)); TG(15:0/18:1(9Z)/24:1(15Z)); TG(15:0/18:1(9Z)/18:3(6Z,9Z,12Z)); TG(15:0/18:1(9Z)/20:2n6); TG(15:0/18:1(9Z)/20:3n6); TG(15:0/18:1(9Z)/20:4(5Z,8Z,11Z,14Z)); TG(15:0/18:1(9Z)/22:2(13Z,16Z)); TG(15:0/18:1(9Z)/22:4(7Z,10Z,13Z,16Z)); TG(15:0/18:1(9Z)/22:5(4Z,7Z,10Z,13Z,16Z)); TG(15:0/18:1(9Z)/18:4(6Z,9Z,12Z,15Z)); TG(15:0/18:1(9Z)/20:4(8Z,11Z,14Z,17Z)); TG(15:0/18:1(9Z)/20:5(5Z,8Z,11Z,14Z,17Z)); TG(15:0/18:1(9Z)/22:5(7Z,10Z,13Z,16Z,19Z)); TG(15:0/18:1(9Z)/22:6(4Z,7Z,10Z,13Z,16Z,19Z)); TG(15:0/18:1(9Z)/O-18:0); TG(15:0/20:1(11Z)/15:0); TG(15:0/20:1(11Z)/16:0); TG(15:0/20:1(11Z)/18:0); TG(15:0/20:1(11Z)/20:0); TG(15:0/20:1(11Z)/22:0); TG(15:0/20:1(11Z)/24:0); TG(15:0/20:1(11Z)/14:1(9Z)); TG(15:0/20:1(11Z)/16:1(9Z)); TG(15:0/20:1(11Z)/18:1(11Z)); TG(15:0/20:1(11Z)/18:1(9Z)); TG(15:0/20:1(11Z)/20:1(11Z)); TG(15:0/20:1(11Z)/20:3(5Z,8Z,11Z)); TG(15:0/20:1(11Z)/22:1(13Z)); TG(15:0/20:1(11Z)/24:1(15Z)); TG(15:0/20:1(11Z)/18:2(9Z,12Z)); TG(15:0/20:1(11Z)/18:3(6Z,9Z,12Z)); TG(15:0/20:1(11Z)/20:2n6); TG(15:0/20:1(11Z)/20:3n6); TG(15:0/20:1(11Z)/20:4(5Z,8Z,11Z,14Z)); TG(15:0/20:1(11Z)/22:2(13Z,16Z)); TG(15:0/20:1(11Z)/22:4(7Z,10Z,13Z,16Z)); TG(15:0/20:1(11Z)/22:5(4Z,7Z,10Z,13Z,16Z)); TG(15:0/20:1(11Z)/18:3(9Z,12Z,15Z)); TG(15:0/20:1(11Z)/18:4(6Z,9Z,12Z,15Z)); TG(15:0/20:1(11Z)/20:4(8Z,11Z,14Z,17Z)); TG(15:0/20:1(11Z)/20:5(5Z,8Z,11Z,14Z,17Z)); TG(15:0/20:1(11Z)/22:5(7Z,10Z,13Z,16Z,19Z)); TG(15:0/20:1(11Z)/22:6(4Z,7Z,10Z,13Z,16Z,19Z)); TG(15:0/20:1(11Z)/O-18:0); TG(15:0/20:3(5Z,8Z,11Z)/15:0); TG(15:0/20:3(5Z,8Z,11Z)/16:0); TG(15:0/20:3(5Z,8Z,11Z)/18:0); TG(15:0/20:3(5Z,8Z,11Z)/20:0); TG(15:0/20:3(5Z,8Z,11Z)/22:0); TG(15:0/20:3(5Z,8Z,11Z)/24:0); TG(15:0/20:3(5Z,8Z,11Z)/14:1(9Z)); TG(15:0/20:3(5Z,8Z,11Z)/16:1(9Z)); TG(15:0/20:3(5Z,8Z,11Z)/18:1(11Z)); TG(15:0/20:3(5Z,8Z,11Z)/18:1(9Z)); TG(15:0/20:3(5Z,8Z,11Z)/20:1(11Z)); TG(15:0/20:3(5Z,8Z,11Z)/20:3(5Z,8Z,11Z)); TG(15:0/20:3(5Z,8Z,11Z)/22:1(13Z)); TG(15:0/20:3(5Z,8Z,11Z)/24:1(15Z)); TG(15:0/20:3(5Z,8Z,11Z)/18:2(9Z,12Z)); TG(15:0/20:3(5Z,8Z,11Z)/18:3(6Z,9Z,12Z)); TG(15:0/20:3(5Z,8Z,11Z)/20:2n6); TG(15:0/20:3(5Z,8Z,11Z)/20:3n6); TG(15:0/20:3(5Z,8Z,11Z)/20:4(5Z,8Z,11Z,14Z)); TG(15:0/20:3(5Z,8Z,11Z)/22:2(13Z,16Z)); TG(15:0/20:3(5Z,8Z,11Z)/22:4(7Z,10Z,13Z,16Z)); TG(15:0/20:3(5Z,8Z,11Z)/22:5(4Z,7Z,10Z,13Z,16Z)); TG(15:0/20:3(5Z,8Z,11Z)/18:3(9Z,12Z,15Z)); TG(15:0/20:3(5Z,8Z,11Z)/18:4(6Z,9Z,12Z,15Z)); TG(15:0/20:3(5Z,8Z,11Z)/20:4(8Z,11Z,14Z,17Z)); TG(15:0/20:3(5Z,8Z,11Z)/20:5(5Z,8Z,11Z,14Z,17Z)); TG(15:0/20:3(5Z,8Z,11Z)/22:5(7Z,10Z,13Z,16Z,19Z)); TG(15:0/20:3(5Z,8Z,11Z)/22:6(4Z,7Z,10Z,13Z,16Z,19Z)); TG(15:0/20:3(5Z,8Z,11Z)/O-18:0); TG(15:0/22:1(13Z)/15:0); TG(15:0/22:1(13Z)/16:0); TG(15:0/22:1(13Z)/18:0); TG(15:0/22:1(13Z)/20:0); TG(15:0/22:1(13Z)/22:0); TG(15:0/22:1(13Z)/24:0); TG(15:0/22:1(13Z)/14:1(9Z)); TG(15:0/22:1(13Z)/16:1(9Z)); TG(15:0/22:1(13Z)/18:1(11Z)); TG(15:0/22:1(13Z)/18:1(9Z)); TG(15:0/22:1(13Z)/20:1(11Z)); TG(15:0/22:1(13Z)/20:3(5Z,8Z,11Z)); TG(15:0/22:1(13Z)/22:1(13Z)); TG(15:0/22:1(13Z)/24:1(15Z)); TG(15:0/22:1(13Z)/18:2(9Z,12Z)); TG(15:0/22:1(13Z)/18:3(6Z,9Z,12Z)); TG(15:0/22:1(13Z)/20:2n6); TG(15:0/22:1(13Z)/20:3n6); TG(15:0/22:1(13Z)/20:4(5Z,8Z,11Z,14Z)); TG(15:0/22:1(13Z)/22:2(13Z,16Z)); TG(15:0/22:1(13Z)/22:4(7Z,10Z,13Z,16Z)); TG(15:0/22:1(13Z)/22:5(4Z,7Z,10Z,13Z,16Z)); TG(15:0/22:1(13Z)/18:3(9Z,12Z,15Z)); TG(15:0/22:1(13Z)/18:4(6Z,9Z,12Z,15Z)); TG(15:0/22:1(13Z)/20:4(8Z,11Z,14Z,17Z)); TG(15:0/22:1(13Z)/20:5(5Z,8Z,11Z,14Z,17Z)); TG(15:0/22:1(13Z)/22:5(7Z,10Z,13Z,16Z,19Z)); TG(15:0/22:1(13Z)/22:6(4Z,7Z,10Z,13Z,16Z,19Z)); TG(15:0/22:1(13Z)/O-18:0); TG(15:0/24:1(15Z)/15:0); TG(15:0/24:1(15Z)/16:0); TG(15:0/24:1(15Z)/18:0); TG(15:0/24:1(15Z)/20:0); TG(15:0/24:1(15Z)/22:0); TG(15:0/24:1(15Z)/24:0); TG(15:0/24:1(15Z)/14:1(9Z)); TG(15:0/24:1(15Z)/16:1(9Z)); TG(15:0/24:1(15Z)/18:1(11Z)); TG(15:0/24:1(15Z)/18:1(9Z)); TG(15:0/24:1(15Z)/20:1(11Z)); TG(15:0/24:1(15Z)/20:3(5Z,8Z,11Z)); TG(15:0/24:1(15Z)/22:1(13Z)); TG(15:0/24:1(15Z)/24:1(15Z)); TG(15:0/24:1(15Z)/18:2(9Z,12Z)); TG(15:0/24:1(15Z)/18:3(6Z,9Z,12Z)); TG(15:0/24:1(15Z)/20:2n6); TG(15:0/24:1(15Z)/20:3n6); TG(15:0/24:1(15Z)/20:4(5Z,8Z,11Z,14Z)); TG(15:0/24:1(15Z)/22:2(13Z,16Z)); TG(15:0/24:1(15Z)/22:4(7Z,10Z,13Z,16Z)); TG(15:0/24:1(15Z)/22:5(4Z,7Z,10Z,13Z,16Z)); TG(15:0/24:1(15Z)/18:3(9Z,12Z,15Z)); TG(15:0/24:1(15Z)/18:4(6Z,9Z,12Z,15Z)); TG(15:0/24:1(15Z)/20:4(8Z,11Z,14Z,17Z)); TG(15:0/24:1(15Z)/20:5(5Z,8Z,11Z,14Z,17Z)); TG(15:0/24:1(15Z)/22:5(7Z,10Z,13Z,16Z,19Z)); TG(15:0/24:1(15Z)/22:6(4Z,7Z,10Z,13Z,16Z,19Z)); TG(15:0/24:1(15Z)/O-18:0); TG(15:0/18:2(9Z,12Z)/15:0); TG(15:0/18:2(9Z,12Z)/18:0); TG(15:0/18:2(9Z,12Z)/20:0); TG(15:0/18:2(9Z,12Z)/22:0); TG(15:0/18:2(9Z,12Z)/24:0); TG(15:0/18:2(9Z,12Z)/14:1(9Z)); TG(15:0/18:2(9Z,12Z)/16:1(9Z)); TG(15:0/18:2(9Z,12Z)/18:1(11Z)); TG(15:0/18:2(9Z,12Z)/18:1(9Z)); TG(15:0/18:2(9Z,12Z)/20:1(11Z)); TG(15:0/18:2(9Z,12Z)/20:3(5Z,8Z,11Z)); TG(15:0/18:2(9Z,12Z)/22:1(13Z)); TG(15:0/18:2(9Z,12Z)/24:1(15Z)); TG(15:0/18:2(9Z,12Z)/18:3(6Z,9Z,12Z)); TG(15:0/18:2(9Z,12Z)/20:2n6); TG(15:0/18:2(9Z,12Z)/20:3n6); TG(15:0/18:2(9Z,12Z)/20:4(5Z,8Z,11Z,14Z)); TG(15:0/18:2(9Z,12Z)/22:2(13Z,16Z)); TG(15:0/18:2(9Z,12Z)/22:4(7Z,10Z,13Z,16Z)); TG(15:0/18:2(9Z,12Z)/22:5(4Z,7Z,10Z,13Z,16Z)); TG(15:0/18:2(9Z,12Z)/18:3(9Z,12Z,15Z)); TG(15:0/18:2(9Z,12Z)/18:4(6Z,9Z,12Z,15Z)); TG(15:0/18:2(9Z,12Z)/20:4(8Z,11Z,14Z,17Z)); TG(15:0/18:2(9Z,12Z)/20:5(5Z,8Z,11Z,14Z,17Z)); TG(15:0/18:2(9Z,12Z)/22:5(7Z,10Z,13Z,16Z,19Z)); TG(15:0/18:2(9Z,12Z)/22:6(4Z,7Z,10Z,13Z,16Z,19Z)); TG(15:0/18:2(9Z,12Z)/O-18:0); TG(15:0/18:3(6Z,9Z,12Z)/15:0); TG(15:0/18:3(6Z,9Z,12Z)/16:0); TG(15:0/18:3(6Z,9Z,12Z)/18:0); TG(15:0/18:3(6Z,9Z,12Z)/20:0); TG(15:0/18:3(6Z,9Z,12Z)/22:0); TG(15:0/18:3(6Z,9Z,12Z)/24:0); TG(15:0/18:3(6Z,9Z,12Z)/14:1(9Z)); TG(15:0/18:3(6Z,9Z,12Z)/16:1(9Z)); TG(15:0/18:3(6Z,9Z,12Z)/18:1(11Z)); TG(15:0/18:3(6Z,9Z,12Z)/18:1(9Z)); TG(15:0/18:3(6Z,9Z,12Z)/20:1(11Z)); TG(15:0/18:3(6Z,9Z,12Z)/20:3(5Z,8Z,11Z)); TG(15:0/18:3(6Z,9Z,12Z)/22:1(13Z)); TG(15:0/18:3(6Z,9Z,12Z)/24:1(15Z)); TG(15:0/18:3(6Z,9Z,12Z)/18:2(9Z,12Z)); TG(15:0/18:3(6Z,9Z,12Z)/18:3(6Z,9Z,12Z)); TG(15:0/18:3(6Z,9Z,12Z)/20:2n6); TG(15:0/18:3(6Z,9Z,12Z)/20:3n6); TG(15:0/18:3(6Z,9Z,12Z)/20:4(5Z,8Z,11Z,14Z)); TG(15:0/18:3(6Z,9Z,12Z)/22:2(13Z,16Z)); TG(15:0/18:3(6Z,9Z,12Z)/22:4(7Z,10Z,13Z,16Z)); TG(15:0/18:3(6Z,9Z,12Z)/22:5(4Z,7Z,10Z,13Z,16Z)); TG(15:0/18:3(6Z,9Z,12Z)/18:3(9Z,12Z,15Z)); TG(15:0/18:3(6Z,9Z,12Z)/18:4(6Z,9Z,12Z,15Z)); TG(15:0/18:3(6Z,9Z,12Z)/20:4(8Z,11Z,14Z,17Z)); TG(15:0/18:3(6Z,9Z,12Z)/20:5(5Z,8Z,11Z,14Z,17Z)); TG(15:0/18:3(6Z,9Z,12Z)/22:5(7Z,10Z,13Z,16Z,19Z)); TG(15:0/18:3(6Z,9Z,12Z)/22:6(4Z,7Z,10Z,13Z,16Z,19Z)); TG(15:0/18:3(6Z,9Z,12Z)/O-18:0); TG(15:0/20:2n6/15:0); TG(15:0/20:2n6/16:0); TG(15:0/20:2n6/18:0); TG(15:0/20:2n6/20:0); TG(15:0/20:2n6/22:0); TG(15:0/20:2n6/24:0); TG(15:0/20:2n6/14:1(9Z)); TG(15:0/20:2n6/16:1(9Z)); TG(15:0/20:2n6/18:1(11Z)); TG(15:0/20:2n6/18:1(9Z)); TG(15:0/20:2n6/20:1(11Z)); TG(15:0/20:2n6/20:3(5Z,8Z,11Z)); TG(15:0/20:2n6/22:1(13Z)); TG(15:0/20:2n6/24:1(15Z)); TG(15:0/20:2n6/18:2(9Z,12Z)); TG(15:0/20:2n6/18:3(6Z,9Z,12Z)); TG(15:0/20:2n6/20:2n6); TG(15:0/20:2n6/20:3n6); TG(15:0/20:2n6/20:4(5Z,8Z,11Z,14Z)); TG(15:0/20:2n6/22:2(13Z,16Z)); TG(15:0/20:2n6/22:4(7Z,10Z,13Z,16Z)); TG(15:0/20:2n6/22:5(4Z,7Z,10Z,13Z,16Z)); TG(15:0/20:2n6/18:3(9Z,12Z,15Z)); TG(15:0/20:2n6/18:4(6Z,9Z,12Z,15Z)); TG(15:0/20:2n6/20:4(8Z,11Z,14Z,17Z)); TG(15:0/20:2n6/20:5(5Z,8Z,11Z,14Z,17Z)); TG(15:0/20:2n6/22:5(7Z,10Z,13Z,16Z,19Z)); TG(15:0/20:2n6/22:6(4Z,7Z,10Z,13Z,16Z,19Z)); TG(15:0/20:2n6/O-18:0); TG(15:0/20:3n6/15:0); TG(15:0/20:3n6/16:0); TG(15:0/20:3n6/18:0); TG(15:0/20:3n6/20:0); TG(15:0/20:3n6/22:0); TG(15:0/20:3n6/24:0); TG(15:0/20:3n6/14:1(9Z)); TG(15:0/20:3n6/16:1(9Z)); TG(15:0/20:3n6/18:1(11Z)); TG(15:0/20:3n6/18:1(9Z)); TG(15:0/20:3n6/20:1(11Z)); TG(15:0/20:3n6/20:3(5Z,8Z,11Z)); TG(15:0/20:3n6/22:1(13Z)); TG(15:0/20:3n6/24:1(15Z)); TG(15:0/20:3n6/18:2(9Z,12Z)); TG(15:0/20:3n6/18:3(6Z,9Z,12Z)); TG(15:0/20:3n6/20:2n6); TG(15:0/20:3n6/20:3n6); TG(15:0/20:3n6/20:4(5Z,8Z,11Z,14Z)); TG(15:0/20:3n6/22:2(13Z,16Z)); TG(15:0/20:3n6/22:4(7Z,10Z,13Z,16Z)); TG(15:0/20:3n6/22:5(4Z,7Z,10Z,13Z,16Z)); TG(15:0/20:3n6/18:3(9Z,12Z,15Z)); TG(15:0/20:3n6/18:4(6Z,9Z,12Z,15Z)); TG(15:0/20:3n6/20:4(8Z,11Z,14Z,17Z)); TG(15:0/20:3n6/20:5(5Z,8Z,11Z,14Z,17Z)); TG(15:0/20:3n6/22:5(7Z,10Z,13Z,16Z,19Z)); TG(15:0/20:3n6/22:6(4Z,7Z,10Z,13Z,16Z,19Z)); TG(15:0/20:3n6/O-18:0); TG(15:0/20:4(5Z,8Z,11Z,14Z)/15:0); TG(15:0/20:4(5Z,8Z,11Z,14Z)/16:0); TG(15:0/20:4(5Z,8Z,11Z,14Z)/18:0); TG(15:0/20:4(5Z,8Z,11Z,14Z)/20:0); TG(15:0/20:4(5Z,8Z,11Z,14Z)/22:0); TG(15:0/20:4(5Z,8Z,11Z,14Z)/24:0); TG(15:0/20:4(5Z,8Z,11Z,14Z)/14:1(9Z)); TG(15:0/20:4(5Z,8Z,11Z,14Z)/16:1(9Z)); TG(15:0/20:4(5Z,8Z,11Z,14Z)/18:1(11Z)); TG(15:0/20:4(5Z,8Z,11Z,14Z)/18:1(9Z)); TG(15:0/20:4(5Z,8Z,11Z,14Z)/20:1(11Z)); TG(15:0/20:4(5Z,8Z,11Z,14Z)/20:3(5Z,8Z,11Z)); TG(15:0/20:4(5Z,8Z,11Z,14Z)/22:1(13Z)); TG(15:0/20:4(5Z,8Z,11Z,14Z)/24:1(15Z)); TG(15:0/20:4(5Z,8Z,11Z,14Z)/18:2(9Z,12Z)); TG(15:0/20:4(5Z,8Z,11Z,14Z)/18:3(6Z,9Z,12Z)); TG(15:0/20:4(5Z,8Z,11Z,14Z)/20:2n6); TG(15:0/20:4(5Z,8Z,11Z,14Z)/20:3n6); TG(15:0/20:4(5Z,8Z,11Z,14Z)/20:4(5Z,8Z,11Z,14Z)); TG(15:0/20:4(5Z,8Z,11Z,14Z)/22:2(13Z,16Z)); TG(15:0/20:4(5Z,8Z,11Z,14Z)/22:4(7Z,10Z,13Z,16Z))